Reactions with no subsystem in Komagataella phaffii GS115 (part 19 of 129)
Subsystem of modelPP_EST (edkerk/pcSecYeastSpecies), a genome-scale metabolic model of Komagataella phaffii GS115. It holds 18090 reactions and 849 genes.

reaction | equation | compartment | EC | gene rule | PMID
PAS_chr2-1_0256_ERNG_NG_sec_OSTC_complex: PAS_chr2-1_0256_ERNG_NG_OSTC_complex ER N-glycosylation | (Glc)3(GlcNAc)2(Man)9(PP-Dol)1 + PAS_chr2-1_0256 → Dolichyl phosphate + PAS_chr2-1_0256_G3M9 | endoplasmic reticulum | - | - | -
PAS_chr2-1_0256_ERNG_FLI_NG_sec_Cwh41p_complex: PAS_chr2-1_0256_ERNG_FLI_NG_Cwh41p_complex ER Glycan trimming I | H2O + PAS_chr2-1_0256_G3M9 → D-Glucose + PAS_chr2-1_0256_G2M9 | endoplasmic reticulum | - | - | -
PAS_chr2-1_0256_ERNG_FLII_NG_sec_Rot2p_complex: PAS_chr2-1_0256_ERNG_FLII_NG_Rot2p_complex ER Glycan trimming II | H2O + PAS_chr2-1_0256_G2M9 → D-Glucose + PAS_chr2-1_0256_G1M9 | endoplasmic reticulum | - | - | -
PAS_chr2-1_0256_ERNG_FLIII_NG_sec_Rot2p_complex: PAS_chr2-1_0256_ERNG_FLIII_NG_Rot2p_complex ER Glycan trimming III | H2O + PAS_chr2-1_0256_G1M9 → D-Glucose + PAS_chr2-1_0256_M9 | endoplasmic reticulum | - | - | -
PAS_chr2-1_0256_ERNG_FLIV_NG_sec_Mns1p_complex: PAS_chr2-1_0256_ERNG_FLIV_NG_Mns1p_complex ER demanosylation I | H2O + PAS_chr2-1_0256_M9 → D-Mannose + PAS_chr2-1_0256_M8 | endoplasmic reticulum | - | - | -
PAS_chr2-1_0256_COPII_TransM_ERGL1B_sec_Sec12p_Sar1p_Sec23p_Sec24p_Bet1p_Bos1p_complex: PAS_chr2-1_0256_M8_COPII_TransM_ERGL1B_sec_Sec12p_Sar1p_Sec23p_Sec24p_Bet1p_Bos1p_complex Pre budding complex forming for soluble proteins | H2O + GTP + PAS_chr2-1_0256_M8 → Phosphate + H+ + GDP + PAS_chr2-1_0256_M8_COP_coated | endoplasmic reticulum | - | - | -
PAS_chr2-1_0256_COPII_TransM_ERGL1B_sec_Sec12p_Sar1p_Shl23p_Lst1p_Bet1p_Bos1p_complex: PAS_chr2-1_0256_M8_COPII_TransM_ERGL1B_sec_Sec12p_Sar1p_Shl23p_Lst1p_Bet1p_Bos1p_complex Pre budding complex forming for soluble proteins | H2O + GTP + PAS_chr2-1_0256_M8 → Phosphate + H+ + GDP + PAS_chr2-1_0256_M8_COP_coated | endoplasmic reticulum | - | - | -
PAS_chr2-1_0256_misfold_ERAD_sec_Kar2p_complex: PAS chr2-1 0256 M9 ERAD misfold sec Kar2p complex | 19 ATP + 19 H2O + PAS_chr2-1_0256_M9 → 19 ADP + 19 Phosphate + 19 H+ + PAS_chr2-1_0256_M9_misf | endoplasmic reticulum | - | - | -
PAS_chr2-1_0256_ERAD2B: PAS chr2-1 0256 M9 ERAD2B | PAS_chr2-1_0256_M9_misf → PAS_chr2-1_0256_M9_misf_G1 | endoplasmic reticulum | - | - | -
PAS_chr2-1_0256_ERAD3A_sec_Mns1p_complex: PAS_chr2-1_0256_M9_ER demanosylation_s_ERAD3A_sec_Mns1p_complex | H2O + PAS_chr2-1_0256_M9_misf_G1 → D-Mannose + PAS_chr2-1_0256_M9_misf_G2 | endoplasmic reticulum | - | - | -
PAS_chr2-1_0256_ERAD4A_sec_Mnl1p_Pdi1p_complex: PAS_chr2-1_0256_M9_ERNG_FL_NG_Htm1p_Pdi1P complex ER demanosylation | H2O + PAS_chr2-1_0256_M9_misf_G2 → D-Mannose + PAS_chr2-1_0256_M9_misf_G3 | endoplasmic reticulum | - | - | -
PAS_chr2-1_0256_ERAD5B: PAS chr2-1 0256 M9 GPImisfoldII | PAS_chr2-1_0256_M9_misf_G3 → PAS_chr2-1_0256_M9_misf_G4 | endoplasmic reticulum | - | - | -
PAS_chr2-1_0256_ERADM_sec_Ubc6p_Ubc7p_Hrd1p_Hrd3p_Der1p_complex: PAS chr2-1 0256 M9 sec Ubc6p Ubc7p Hrd1p Hrd3p Der1p complex | PAS_chr2-1_0256_M9_misf_G4 → PAS_chr2-1_0256_M9_misf_G5 | endoplasmic reticulum | - | - | -
PAS_chr2-1_0256_ERADM2_sec_Ubc6p_Ubc7p_Doa10p_complex: PAS chr2-1 0256 M9 ERADM2 sec Ubc6p Ubc7p Doa10p complex | PAS_chr2-1_0256_M9_misf_G4 → PAS_chr2-1_0256_M9_misf_G5 | endoplasmic reticulum | - | - | -
PAS_chr2-1_0256_cycle_accumulation: PAS chr2-1 0256 M9 cycle accumulation | PAS_chr2-1_0256_M9_misf → PAS_chr2-1_0256_M9_misf2 | endoplasmic reticulum | - | - | -
PAS_chr2-1_0256_cycle_accumulation_sec_acc_Kar2p_complex: PAS chr2-1 0256 M9 cycle accumulation sec acc kar2p complex | 190 ATP + 190 H2O + PAS_chr2-1_0256_M9_misf2 → 190 ADP + 190 Phosphate + 190 H+ + PAS_chr2-1_0256_M9_misfolding_acc | endoplasmic reticulum | - | - | -
PAS_chr2-1_0263_ERNG_NG_sec_OSTC_complex: PAS_chr2-1_0263_ERNG_NG_OSTC_complex ER N-glycosylation | 3 (Glc)3(GlcNAc)2(Man)9(PP-Dol)1 + PAS_chr2-1_0263 → 3 Dolichyl phosphate + PAS_chr2-1_0263_G3M9 | endoplasmic reticulum | - | - | -
PAS_chr2-1_0263_ERNG_FLI_NG_sec_Cwh41p_complex: PAS_chr2-1_0263_ERNG_FLI_NG_Cwh41p_complex ER Glycan trimming I | 3 H2O + PAS_chr2-1_0263_G3M9 → 3 D-Glucose + PAS_chr2-1_0263_G2M9 | endoplasmic reticulum | - | - | -
PAS_chr2-1_0263_ERNG_FLII_NG_sec_Rot2p_complex: PAS_chr2-1_0263_ERNG_FLII_NG_Rot2p_complex ER Glycan trimming II | 3 H2O + PAS_chr2-1_0263_G2M9 → 3 D-Glucose + PAS_chr2-1_0263_G1M9 | endoplasmic reticulum | - | - | -
PAS_chr2-1_0263_ERNG_FLIII_NG_sec_Rot2p_complex: PAS_chr2-1_0263_ERNG_FLIII_NG_Rot2p_complex ER Glycan trimming III | 3 H2O + PAS_chr2-1_0263_G1M9 → 3 D-Glucose + PAS_chr2-1_0263_M9 | endoplasmic reticulum | - | - | -
PAS_chr2-1_0263_ERNG_FLIV_NG_sec_Mns1p_complex: PAS_chr2-1_0263_ERNG_FLIV_NG_Mns1p_complex ER demanosylation I | 3 H2O + PAS_chr2-1_0263_M9 → 3 D-Mannose + PAS_chr2-1_0263_M8 | endoplasmic reticulum | - | - | -
PAS_chr2-1_0263_COPII_TransM_ERGL1B_sec_Sec12p_Sar1p_Sec23p_Sec24p_Bet1p_Bos1p_complex: PAS_chr2-1_0263_M8_COPII_TransM_ERGL1B_sec_Sec12p_Sar1p_Sec23p_Sec24p_Bet1p_Bos1p_complex Pre budding complex forming for soluble proteins | H2O + GTP + PAS_chr2-1_0263_M8 → Phosphate + H+ + GDP + PAS_chr2-1_0263_M8_COP_coated | endoplasmic reticulum | - | - | -
PAS_chr2-1_0263_COPII_TransM_ERGL1B_sec_Sec12p_Sar1p_Shl23p_Lst1p_Bet1p_Bos1p_complex: PAS_chr2-1_0263_M8_COPII_TransM_ERGL1B_sec_Sec12p_Sar1p_Shl23p_Lst1p_Bet1p_Bos1p_complex Pre budding complex forming for soluble proteins | H2O + GTP + PAS_chr2-1_0263_M8 → Phosphate + H+ + GDP + PAS_chr2-1_0263_M8_COP_coated | endoplasmic reticulum | - | - | -
PAS_chr2-1_0263_misfold_ERAD_sec_Kar2p_complex: PAS chr2-1 0263 M9 ERAD misfold sec Kar2p complex | 44 ATP + 44 H2O + PAS_chr2-1_0263_M9 → 44 ADP + 44 Phosphate + 44 H+ + PAS_chr2-1_0263_M9_misf | endoplasmic reticulum | - | - | -
PAS_chr2-1_0263_ERAD2B: PAS chr2-1 0263 M9 ERAD2B | PAS_chr2-1_0263_M9_misf → PAS_chr2-1_0263_M9_misf_G1 | endoplasmic reticulum | - | - | -
PAS_chr2-1_0263_ERAD3A_sec_Mns1p_complex: PAS_chr2-1_0263_M9_ER demanosylation_s_ERAD3A_sec_Mns1p_complex | 3 H2O + PAS_chr2-1_0263_M9_misf_G1 → 3 D-Mannose + PAS_chr2-1_0263_M9_misf_G2 | endoplasmic reticulum | - | - | -
PAS_chr2-1_0263_ERAD4A_sec_Mnl1p_Pdi1p_complex: PAS_chr2-1_0263_M9_ERNG_FL_NG_Htm1p_Pdi1P complex ER demanosylation | 3 H2O + PAS_chr2-1_0263_M9_misf_G2 → 3 D-Mannose + PAS_chr2-1_0263_M9_misf_G3 | endoplasmic reticulum | - | - | -
PAS_chr2-1_0263_ERAD5B: PAS chr2-1 0263 M9 GPImisfoldII | PAS_chr2-1_0263_M9_misf_G3 → PAS_chr2-1_0263_M9_misf_G4 | endoplasmic reticulum | - | - | -
PAS_chr2-1_0263_ERADM_sec_Ubc6p_Ubc7p_Hrd1p_Hrd3p_Der1p_complex: PAS chr2-1 0263 M9 sec Ubc6p Ubc7p Hrd1p Hrd3p Der1p complex | PAS_chr2-1_0263_M9_misf_G4 → PAS_chr2-1_0263_M9_misf_G5 | endoplasmic reticulum | - | - | -
PAS_chr2-1_0263_ERADM2_sec_Ubc6p_Ubc7p_Doa10p_complex: PAS chr2-1 0263 M9 ERADM2 sec Ubc6p Ubc7p Doa10p complex | PAS_chr2-1_0263_M9_misf_G4 → PAS_chr2-1_0263_M9_misf_G5 | endoplasmic reticulum | - | - | -
PAS_chr2-1_0263_cycle_accumulation: PAS chr2-1 0263 M9 cycle accumulation | PAS_chr2-1_0263_M9_misf → PAS_chr2-1_0263_M9_misf2 | endoplasmic reticulum | - | - | -
PAS_chr2-1_0263_cycle_accumulation_sec_acc_Kar2p_complex: PAS chr2-1 0263 M9 cycle accumulation sec acc kar2p complex | 440 ATP + 440 H2O + PAS_chr2-1_0263_M9_misf2 → 440 ADP + 440 Phosphate + 440 H+ + PAS_chr2-1_0263_M9_misfolding_acc | endoplasmic reticulum | - | - | -
GPIMTer_no_1_fwd: Phosphatidylinositol glycan | Dolichyl phosphate D-mannose + G00145 → Dolichyl phosphate + H+ + G00146 | endoplasmic reticulum | - | PAS_chr3_0929 | -
GPIMTer_no_2_fwd: Phosphatidylinositol glycan | Dolichyl phosphate D-mannose + G00145 → Dolichyl phosphate + H+ + G00146 | endoplasmic reticulum | - | PAS_chr3_0882 | -
GPIMTer_no_3_fwd: Phosphatidylinositol glycan | Dolichyl phosphate D-mannose + G00145 → Dolichyl phosphate + H+ + G00146 | endoplasmic reticulum | - | PAS_chr3_0620 | -
GPIMTer_no_4_fwd: Phosphatidylinositol glycan | Dolichyl phosphate D-mannose + G00145 → Dolichyl phosphate + H+ + G00146 | endoplasmic reticulum | - | PAS_chr3_0999 | -
GPIMTer_no_5_fwd: Phosphatidylinositol glycan | Dolichyl phosphate D-mannose + G00145 → Dolichyl phosphate + H+ + G00146 | endoplasmic reticulum | - | PAS_chr3_0386 | -
GPIMTer_no_6_fwd: Phosphatidylinositol glycan | Dolichyl phosphate D-mannose + G00145 → Dolichyl phosphate + H+ + G00146 | endoplasmic reticulum | - | PAS_chr2-2_0036 | -
GPIMTer_no_7_fwd: Phosphatidylinositol glycan | Dolichyl phosphate D-mannose + G00145 → Dolichyl phosphate + H+ + G00146 | endoplasmic reticulum | - | PAS_chr2-2_0039 | -
GPIMTer_no_8_fwd: Phosphatidylinositol glycan | Dolichyl phosphate D-mannose + G00145 → Dolichyl phosphate + H+ + G00146 | endoplasmic reticulum | - | PAS_chr4_0471 | -
GPIMTer_no_9_fwd: Phosphatidylinositol glycan | Dolichyl phosphate D-mannose + G00145 → Dolichyl phosphate + H+ + G00146 | endoplasmic reticulum | - | PAS_chr4_0451 | -
GPIMTer_no_10_fwd: Phosphatidylinositol glycan | Dolichyl phosphate D-mannose + G00145 → Dolichyl phosphate + H+ + G00146 | endoplasmic reticulum | - | PAS_chr2-1_0549 | -
GPIMTer_no_11_fwd: Phosphatidylinositol glycan | Dolichyl phosphate D-mannose + G00145 → Dolichyl phosphate + H+ + G00146 | endoplasmic reticulum | - | PAS_chr4_0450 | -
GPIMTer_no_12_fwd: Phosphatidylinositol glycan | Dolichyl phosphate D-mannose + G00145 → Dolichyl phosphate + H+ + G00146 | endoplasmic reticulum | - | PAS_chr1-4_0696 | -
GPIMTer_no_13_fwd: Phosphatidylinositol glycan | Dolichyl phosphate D-mannose + G00145 → Dolichyl phosphate + H+ + G00146 | endoplasmic reticulum | - | PAS_chr1-4_0475 | -
GPIMTer_no_14_fwd: Phosphatidylinositol glycan | Dolichyl phosphate D-mannose + G00145 → Dolichyl phosphate + H+ + G00146 | endoplasmic reticulum | - | PAS_c034_0037 | -
H5MTer_no_1_fwd: Phosphatidylinositol glycan | Dolichyl phosphate D-mannose + G00147 → Dolichyl phosphate + H+ + G00148 | endoplasmic reticulum | - | PAS_chr3_0929 | -
H5MTer_no_2_fwd: Phosphatidylinositol glycan | Dolichyl phosphate D-mannose + G00147 → Dolichyl phosphate + H+ + G00148 | endoplasmic reticulum | - | PAS_chr3_0882 | -
H5MTer_no_3_fwd: Phosphatidylinositol glycan | Dolichyl phosphate D-mannose + G00147 → Dolichyl phosphate + H+ + G00148 | endoplasmic reticulum | - | PAS_chr3_0620 | -
H5MTer_no_4_fwd: Phosphatidylinositol glycan | Dolichyl phosphate D-mannose + G00147 → Dolichyl phosphate + H+ + G00148 | endoplasmic reticulum | - | PAS_chr3_0999 | -
H5MTer_no_5_fwd: Phosphatidylinositol glycan | Dolichyl phosphate D-mannose + G00147 → Dolichyl phosphate + H+ + G00148 | endoplasmic reticulum | - | PAS_chr3_0386 | -
H5MTer_no_6_fwd: Phosphatidylinositol glycan | Dolichyl phosphate D-mannose + G00147 → Dolichyl phosphate + H+ + G00148 | endoplasmic reticulum | - | PAS_chr2-2_0036 | -
H5MTer_no_7_fwd: Phosphatidylinositol glycan | Dolichyl phosphate D-mannose + G00147 → Dolichyl phosphate + H+ + G00148 | endoplasmic reticulum | - | PAS_chr2-2_0039 | -
H5MTer_no_8_fwd: Phosphatidylinositol glycan | Dolichyl phosphate D-mannose + G00147 → Dolichyl phosphate + H+ + G00148 | endoplasmic reticulum | - | PAS_chr4_0471 | -
H5MTer_no_9_fwd: Phosphatidylinositol glycan | Dolichyl phosphate D-mannose + G00147 → Dolichyl phosphate + H+ + G00148 | endoplasmic reticulum | - | PAS_chr4_0451 | -
H5MTer_no_10_fwd: Phosphatidylinositol glycan | Dolichyl phosphate D-mannose + G00147 → Dolichyl phosphate + H+ + G00148 | endoplasmic reticulum | - | PAS_chr2-1_0549 | -
H5MTer_no_11_fwd: Phosphatidylinositol glycan | Dolichyl phosphate D-mannose + G00147 → Dolichyl phosphate + H+ + G00148 | endoplasmic reticulum | - | PAS_chr4_0450 | -
H5MTer_no_12_fwd: Phosphatidylinositol glycan | Dolichyl phosphate D-mannose + G00147 → Dolichyl phosphate + H+ + G00148 | endoplasmic reticulum | - | PAS_chr1-4_0696 | -
H5MTer_no_13_fwd: Phosphatidylinositol glycan | Dolichyl phosphate D-mannose + G00147 → Dolichyl phosphate + H+ + G00148 | endoplasmic reticulum | - | PAS_chr1-4_0475 | -
H5MTer_no_14_fwd: Phosphatidylinositol glycan | Dolichyl phosphate D-mannose + G00147 → Dolichyl phosphate + H+ + G00148 | endoplasmic reticulum | - | PAS_chr1-4_0417 | -
H5MTer_no_15_fwd: Phosphatidylinositol glycan | Dolichyl phosphate D-mannose + G00147 → Dolichyl phosphate + H+ + G00148 | endoplasmic reticulum | - | PAS_c034_0037 | -
OGLYCOS_no_1_fwd: dolichyl-phosphate-mannose-protein mannosyltransferase | Dolichyl phosphate D-mannose → Dolichyl phosphate + H+ + (Man)1 (Ser/Thr)1 | endoplasmic reticulum | - | PAS_chr2-1_0256 | -
dummyER_ERNG_NG_sec_OSTC_complex: dummyER_DSB_GPI_G6_OG_M1_ERNG_NG_OSTC_complex ER N-glycosylation | 0.128486 (Glc)3(GlcNAc)2(Man)9(PP-Dol)1 + dummyER_DSB_GPI_G6_OG_M1 → 0.128486 Dolichyl phosphate + dummyER_DSB_GPI_G6_OG_M1_G3M9 | endoplasmic reticulum | - | - | -
dummyER_ERNG_FLI_NG_sec_Cwh41p_complex: dummyER_DSB_GPI_G6_OG_M1_ERNG_FLI_NG_Cwh41p_complex ER Glycan trimming I | 0.128486 H2O + dummyER_DSB_GPI_G6_OG_M1_G3M9 → 0.128486 D-Glucose + dummyER_DSB_GPI_G6_OG_M1_G2M9 | endoplasmic reticulum | - | - | -
dummyER_ERNG_FLII_NG_sec_Rot2p_complex: dummyER_DSB_GPI_G6_OG_M1_ERNG_FLII_NG_Rot2p_complex ER Glycan trimming II | 0.128486 H2O + dummyER_DSB_GPI_G6_OG_M1_G2M9 → 0.128486 D-Glucose + dummyER_DSB_GPI_G6_OG_M1_G1M9 | endoplasmic reticulum | - | - | -
dummyER_ERNG_FLIII_NG_sec_Rot2p_complex: dummyER_DSB_GPI_G6_OG_M1_ERNG_FLIII_NG_Rot2p_complex ER Glycan trimming III | 0.128486 H2O + dummyER_DSB_GPI_G6_OG_M1_G1M9 → 0.128486 D-Glucose + dummyER_DSB_GPI_G6_OG_M1_M9 | endoplasmic reticulum | - | - | -
dummyER_ERNG_FLIV_NG_sec_Mns1p_complex: dummyER_DSB_GPI_G6_OG_M1_ERNG_FLIV_NG_Mns1p_complex ER demanosylation I | 0.128486 H2O + dummyER_DSB_GPI_G6_OG_M1_M9 → 0.128486 D-Mannose + dummyER_DSB_GPI_G6_OG_M1_M8 | endoplasmic reticulum | - | - | -
dummyER_COPII_GPI_ERGL1C_sec_Sec12p_Sar1p_Sec23p_Sec24p_Emp24p_Erp1p_Erp2p_Erv25p_Bos1p_Bet1p_complex: dummyER_DSB_GPI_G6_OG_M1_M8_COPII_GPI_ERGL1C_sec_Sec12p_Sar1p_Sec23p_Sec24p_Emp24p_Erp1p_Erp2p_Erv25p_Bos1p_Bet1p_complex Pre budding complex forming for GPI-anchored proteins | H2O + GTP + dummyER_DSB_GPI_G6_OG_M1_M8 → Phosphate + H+ + GDP + dummyER_DSB_GPI_G6_OG_M1_M8_GPI_G1_COP | endoplasmic reticulum | - | - | -
dummyER_COPII_GPI_ERGL1C_sec_Sec12p_Sar1p_Shl23p_Lst1p_Emp24p_Erp1p_Erp2p_Erv25p_Bos1p_Bet1p_complex: dummyER_DSB_GPI_G6_OG_M1_M8_COPII_GPI_ERGL1C_sec_Sec12p_Sar1p_Shl23p_Lst1p_Emp24p_Erp1p_Erp2p_Erv25p_Bos1p_Bet1p_complex Pre budding complex forming for GPI-anchored proteins | H2O + GTP + dummyER_DSB_GPI_G6_OG_M1_M8 → Phosphate + H+ + GDP + dummyER_DSB_GPI_G6_OG_M1_M8_GPI_G1_COP | endoplasmic reticulum | - | - | -
dummyER_misfold_ERAD_sec_Kar2p_complex: dummyER DSB GPI G6 OG M1 M9 ERAD misfold sec Kar2p complex | dummyER_DSB_GPI_G6_OG_M1_M9 → dummyER_DSB_GPI_G6_OG_M1_M9_misf | endoplasmic reticulum | - | - | -
dummyER_ERAD2A_sec_Pdi1p_complex: dummyER DSB GPI G6 OG M1 M9 ERAD2A sec Pdi1p complex | 0.0226107 Reduced glutathione + dummyER_DSB_GPI_G6_OG_M1_M9_misf → 0.0226107 H+ + 0.0113053 Oxidized glutathione + dummyER_DSB_GPI_G6_OG_M1_M9_misf_G1 | endoplasmic reticulum | - | - | -
dummyER_ERAD3A_sec_Mns1p_complex: dummyER_DSB_GPI_G6_OG_M1_M9_ER demanosylation_s_ERAD3A_sec_Mns1p_complex | 0.128486 H2O + dummyER_DSB_GPI_G6_OG_M1_M9_misf_G1 → 0.128486 D-Mannose + dummyER_DSB_GPI_G6_OG_M1_M9_misf_G2 | endoplasmic reticulum | - | - | -
dummyER_ERAD4A_sec_Mnl1p_Pdi1p_complex: dummyER_DSB_GPI_G6_OG_M1_M9_ERNG_FL_NG_Htm1p_Pdi1P complex ER demanosylation | 0.128486 H2O + dummyER_DSB_GPI_G6_OG_M1_M9_misf_G2 → 0.128486 D-Mannose + dummyER_DSB_GPI_G6_OG_M1_M9_misf_G3 | endoplasmic reticulum | - | - | -
dummyER_ERAD5A: dummyER DSB GPI G6 OG M1 M9 GPImisfoldII | 0.00866663 H2O + dummyER_DSB_GPI_G6_OG_M1_M9_misf_G3 → 0.00866663 6-O-2-O-alpha-D-mannosyl-(1-2)-{alpha-D-mannosyl-2-O-((2-aminoethyl)phosphoryl)-(1-2)-alpha-D-mannosyl-(1-6)-2-O-((2-aminoethyl)phosphoryl)-alpha-D-mannosyl-(1-4)-alpha-D-glucosaminyl}-O-inositol-P-ceramide C (C26) + dummyER_DSB_GPI_G6_OG_M1_M9_misf_G4 | endoplasmic reticulum | - | - | -
dummyER_ERADL_sec_Ubc6p_Ubc7p_Yos9p_Hrd1p_Hrd3p_Der1p_Usa1p_complex: dummyER_DSB_GPI_G6_OG_M1_M9_Survaliancecplx formation of misfoled protein_Yos9p_Hrd3p_Hrd1p_Usa1p_Der1p | dummyER_DSB_GPI_G6_OG_M1_M9_misf_G4 → dummyER_DSB_GPI_G6_OG_M1_M9_misf_G5 | endoplasmic reticulum | - | - | -
dummyER_cycle_accumulation_sec_pdi1p_ero1p_complex: dummyER DSB GPI G6 OG M1 M9 cycle accumulation sec pdi1p ero1p complex | 0.113053 Oxygen + 0.226107 Reduced glutathione + dummyER_DSB_GPI_G6_OG_M1_M9_misf → 0.113053 H2O2 + 0.113053 Oxidized glutathione + dummyER_DSB_GPI_G6_OG_M1_M9_misf2 | endoplasmic reticulum | - | - | -
dummyER_cycle_accumulation_sec_acc_Kar2p_complex: dummyER DSB GPI G6 OG M1 M9 cycle accumulation sec acc kar2p complex | dummyER_DSB_GPI_G6_OG_M1_M9_misf2 → dummyER_DSB_GPI_G6_OG_M1_M9_misfolding_acc | endoplasmic reticulum | - | - | -
PAS_chr4_0261_ERADL_sec_Ubc6p_Ubc7p_Yos9p_Hrd1p_Hrd3p_Der1p_Usa1p_complex: PAS_chr4_0261_GPI_G6_M9_Survaliancecplx formation of misfoled protein_Yos9p_Hrd3p_Hrd1p_Usa1p_Der1p | PAS_chr4_0261_GPI_G6_M9_misf_G4 → PAS_chr4_0261_GPI_G6_M9_misf_G5 | endoplasmic reticulum | - | - | -
PAS_chr4_0261_cycle_accumulation: PAS chr4 0261 GPI G6 M9 cycle accumulation | PAS_chr4_0261_GPI_G6_M9_misf → PAS_chr4_0261_GPI_G6_M9_misf2 | endoplasmic reticulum | - | - | -
PAS_chr4_0261_cycle_accumulation_sec_acc_Kar2p_complex: PAS chr4 0261 GPI G6 M9 cycle accumulation sec acc kar2p complex | 100 ATP + 100 H2O + PAS_chr4_0261_GPI_G6_M9_misf2 → 100 ADP + 100 Phosphate + 100 H+ + PAS_chr4_0261_GPI_G6_M9_misfolding_acc | endoplasmic reticulum | - | - | -
PAS_chr2-2_0350_ERADL_sec_Ubc6p_Ubc7p_Yos9p_Hrd1p_Hrd3p_Der1p_Usa1p_complex: PAS_chr2-2_0350_GPI_G6_OG_M1_Survaliancecplx formation of misfoled protein_Yos9p_Hrd3p_Hrd1p_Usa1p_Der1p | PAS_chr2-2_0350_GPI_G6_OG_M1_misf_G4 → PAS_chr2-2_0350_GPI_G6_OG_M1_misf_G5 | endoplasmic reticulum | - | - | -
PAS_chr2-2_0350_cycle_accumulation: PAS chr2-2 0350 GPI G6 OG M1 cycle accumulation | PAS_chr2-2_0350_GPI_G6_OG_M1_misf → PAS_chr2-2_0350_GPI_G6_OG_M1_misf2 | endoplasmic reticulum | - | - | -
PAS_chr2-2_0350_cycle_accumulation_sec_acc_Kar2p_complex: PAS chr2-2 0350 GPI G6 OG M1 cycle accumulation sec acc kar2p complex | 70 ATP + 70 H2O + PAS_chr2-2_0350_GPI_G6_OG_M1_misf2 → 70 ADP + 70 Phosphate + 70 H+ + PAS_chr2-2_0350_GPI_G6_OG_M1_misfolding_acc | endoplasmic reticulum | - | - | -
PAS_chr2-2_0350_COPII_GPI_ERGL1C_sec_Sec12p_Sar1p_Sec23p_Sec24p_Emp24p_Erp1p_Erp2p_Erv25p_Bos1p_Bet1p_complex: PAS_chr2-2_0350_GPI_G6_OG_M1_COPII_GPI_ERGL1C_sec_Sec12p_Sar1p_Sec23p_Sec24p_Emp24p_Erp1p_Erp2p_Erv25p_Bos1p_Bet1p_complex Pre budding complex forming for GPI-anchored proteins | H2O + GTP + PAS_chr2-2_0350_GPI_G6_OG_M1 → Phosphate + H+ + GDP + PAS_chr2-2_0350_GPI_G6_OG_M1_GPI_G1_COP | endoplasmic reticulum | - | - | -
PAS_chr2-2_0350_COPII_GPI_ERGL1C_sec_Sec12p_Sar1p_Shl23p_Lst1p_Emp24p_Erp1p_Erp2p_Erv25p_Bos1p_Bet1p_complex: PAS_chr2-2_0350_GPI_G6_OG_M1_COPII_GPI_ERGL1C_sec_Sec12p_Sar1p_Shl23p_Lst1p_Emp24p_Erp1p_Erp2p_Erv25p_Bos1p_Bet1p_complex Pre budding complex forming for GPI-anchored proteins | H2O + GTP + PAS_chr2-2_0350_GPI_G6_OG_M1 → Phosphate + H+ + GDP + PAS_chr2-2_0350_GPI_G6_OG_M1_GPI_G1_COP | endoplasmic reticulum | - | - | -
PAS_chr1-3_0209_ERADL_sec_Ubc6p_Ubc7p_Yos9p_Hrd1p_Hrd3p_Der1p_Usa1p_complex: PAS_chr1-3_0209_GPI_G6_Survaliancecplx formation of misfoled protein_Yos9p_Hrd3p_Hrd1p_Usa1p_Der1p | PAS_chr1-3_0209_GPI_G6_misf_G4 → PAS_chr1-3_0209_GPI_G6_misf_G5 | endoplasmic reticulum | - | - | -
PAS_chr1-3_0209_cycle_accumulation: PAS chr1-3 0209 GPI G6 cycle accumulation | PAS_chr1-3_0209_GPI_G6_misf → PAS_chr1-3_0209_GPI_G6_misf2 | endoplasmic reticulum | - | - | -
PAS_chr1-3_0209_cycle_accumulation_sec_acc_Kar2p_complex: PAS chr1-3 0209 GPI G6 cycle accumulation sec acc kar2p complex | 70 ATP + 70 H2O + PAS_chr1-3_0209_GPI_G6_misf2 → 70 ADP + 70 Phosphate + 70 H+ + PAS_chr1-3_0209_GPI_G6_misfolding_acc | endoplasmic reticulum | - | - | -
PAS_chr1-3_0209_COPII_GPI_ERGL1C_sec_Sec12p_Sar1p_Sec23p_Sec24p_Emp24p_Erp1p_Erp2p_Erv25p_Bos1p_Bet1p_complex: PAS_chr1-3_0209_GPI_G6_COPII_GPI_ERGL1C_sec_Sec12p_Sar1p_Sec23p_Sec24p_Emp24p_Erp1p_Erp2p_Erv25p_Bos1p_Bet1p_complex Pre budding complex forming for GPI-anchored proteins | H2O + GTP + PAS_chr1-3_0209_GPI_G6 → Phosphate + H+ + GDP + PAS_chr1-3_0209_GPI_G6_GPI_G1_COP | endoplasmic reticulum | - | - | -
PAS_chr1-3_0209_COPII_GPI_ERGL1C_sec_Sec12p_Sar1p_Shl23p_Lst1p_Emp24p_Erp1p_Erp2p_Erv25p_Bos1p_Bet1p_complex: PAS_chr1-3_0209_GPI_G6_COPII_GPI_ERGL1C_sec_Sec12p_Sar1p_Shl23p_Lst1p_Emp24p_Erp1p_Erp2p_Erv25p_Bos1p_Bet1p_complex Pre budding complex forming for GPI-anchored proteins | H2O + GTP + PAS_chr1-3_0209_GPI_G6 → Phosphate + H+ + GDP + PAS_chr1-3_0209_GPI_G6_GPI_G1_COP | endoplasmic reticulum | - | - | -
PAS_chr1-3_0161_ERADM_sec_Ubc6p_Ubc7p_Hrd1p_Hrd3p_Der1p_complex: PAS chr1-3 0161 GPI G6 M9 sec Ubc6p Ubc7p Hrd1p Hrd3p Der1p complex | PAS_chr1-3_0161_GPI_G6_M9_misf_G4 → PAS_chr1-3_0161_GPI_G6_M9_misf_G5 | endoplasmic reticulum | - | - | -
PAS_chr1-3_0161_ERADM2_sec_Ubc6p_Ubc7p_Doa10p_complex: PAS chr1-3 0161 GPI G6 M9 ERADM2 sec Ubc6p Ubc7p Doa10p complex | PAS_chr1-3_0161_GPI_G6_M9_misf_G4 → PAS_chr1-3_0161_GPI_G6_M9_misf_G5 | endoplasmic reticulum | - | - | -
PAS_chr1-3_0161_cycle_accumulation: PAS chr1-3 0161 GPI G6 M9 cycle accumulation | PAS_chr1-3_0161_GPI_G6_M9_misf → PAS_chr1-3_0161_GPI_G6_M9_misf2 | endoplasmic reticulum | - | - | -
PAS_chr1-3_0161_cycle_accumulation_sec_acc_Kar2p_complex: PAS chr1-3 0161 GPI G6 M9 cycle accumulation sec acc kar2p complex | 30 ATP + 30 H2O + PAS_chr1-3_0161_GPI_G6_M9_misf2 → 30 ADP + 30 Phosphate + 30 H+ + PAS_chr1-3_0161_GPI_G6_M9_misfolding_acc | endoplasmic reticulum | - | - | -
PAS_chr1-1_0437_ERADM_sec_Ubc6p_Ubc7p_Hrd1p_Hrd3p_Der1p_complex: PAS chr1-1 0437 GPI G6 sec Ubc6p Ubc7p Hrd1p Hrd3p Der1p complex | PAS_chr1-1_0437_GPI_G6_misf_G4 → PAS_chr1-1_0437_GPI_G6_misf_G5 | endoplasmic reticulum | - | - | -
PAS_chr1-1_0437_ERADM2_sec_Ubc6p_Ubc7p_Doa10p_complex: PAS chr1-1 0437 GPI G6 ERADM2 sec Ubc6p Ubc7p Doa10p complex | PAS_chr1-1_0437_GPI_G6_misf_G4 → PAS_chr1-1_0437_GPI_G6_misf_G5 | endoplasmic reticulum | - | - | -
PAS_chr1-1_0437_cycle_accumulation: PAS chr1-1 0437 GPI G6 cycle accumulation | PAS_chr1-1_0437_GPI_G6_misf → PAS_chr1-1_0437_GPI_G6_misf2 | endoplasmic reticulum | - | - | -
PAS_chr1-1_0437_cycle_accumulation_sec_acc_Kar2p_complex: PAS chr1-1 0437 GPI G6 cycle accumulation sec acc kar2p complex | 60 ATP + 60 H2O + PAS_chr1-1_0437_GPI_G6_misf2 → 60 ADP + 60 Phosphate + 60 H+ + PAS_chr1-1_0437_GPI_G6_misfolding_acc | endoplasmic reticulum | - | - | -
PAS_chr1-1_0437_COPII_GPI_ERGL1C_sec_Sec12p_Sar1p_Sec23p_Sec24p_Emp24p_Erp1p_Erp2p_Erv25p_Bos1p_Bet1p_complex: PAS_chr1-1_0437_GPI_G6_COPII_GPI_ERGL1C_sec_Sec12p_Sar1p_Sec23p_Sec24p_Emp24p_Erp1p_Erp2p_Erv25p_Bos1p_Bet1p_complex Pre budding complex forming for GPI-anchored proteins | H2O + GTP + PAS_chr1-1_0437_GPI_G6 → Phosphate + H+ + GDP + PAS_chr1-1_0437_GPI_G6_GPI_G1_COP | endoplasmic reticulum | - | - | -
PAS_chr1-1_0437_COPII_GPI_ERGL1C_sec_Sec12p_Sar1p_Shl23p_Lst1p_Emp24p_Erp1p_Erp2p_Erv25p_Bos1p_Bet1p_complex: PAS_chr1-1_0437_GPI_G6_COPII_GPI_ERGL1C_sec_Sec12p_Sar1p_Shl23p_Lst1p_Emp24p_Erp1p_Erp2p_Erv25p_Bos1p_Bet1p_complex Pre budding complex forming for GPI-anchored proteins | H2O + GTP + PAS_chr1-1_0437_GPI_G6 → Phosphate + H+ + GDP + PAS_chr1-1_0437_GPI_G6_GPI_G1_COP | endoplasmic reticulum | - | - | -
PAS_chr4_0953_ERADM_sec_Ubc6p_Ubc7p_Hrd1p_Hrd3p_Der1p_complex: PAS chr4 0953 GPI G6 sec Ubc6p Ubc7p Hrd1p Hrd3p Der1p complex | PAS_chr4_0953_GPI_G6_misf_G4 → PAS_chr4_0953_GPI_G6_misf_G5 | endoplasmic reticulum | - | - | -
PAS_chr4_0953_ERADM2_sec_Ubc6p_Ubc7p_Doa10p_complex: PAS chr4 0953 GPI G6 ERADM2 sec Ubc6p Ubc7p Doa10p complex | PAS_chr4_0953_GPI_G6_misf_G4 → PAS_chr4_0953_GPI_G6_misf_G5 | endoplasmic reticulum | - | - | -
PAS_chr4_0953_cycle_accumulation: PAS chr4 0953 GPI G6 cycle accumulation | PAS_chr4_0953_GPI_G6_misf → PAS_chr4_0953_GPI_G6_misf2 | endoplasmic reticulum | - | - | -
PAS_chr4_0953_cycle_accumulation_sec_acc_Kar2p_complex: PAS chr4 0953 GPI G6 cycle accumulation sec acc kar2p complex | 30 ATP + 30 H2O + PAS_chr4_0953_GPI_G6_misf2 → 30 ADP + 30 Phosphate + 30 H+ + PAS_chr4_0953_GPI_G6_misfolding_acc | endoplasmic reticulum | - | - | -
PAS_chr4_0953_COPII_GPI_ERGL1C_sec_Sec12p_Sar1p_Sec23p_Sec24p_Emp24p_Erp1p_Erp2p_Erv25p_Bos1p_Bet1p_complex: PAS_chr4_0953_GPI_G6_COPII_GPI_ERGL1C_sec_Sec12p_Sar1p_Sec23p_Sec24p_Emp24p_Erp1p_Erp2p_Erv25p_Bos1p_Bet1p_complex Pre budding complex forming for GPI-anchored proteins | H2O + GTP + PAS_chr4_0953_GPI_G6 → Phosphate + H+ + GDP + PAS_chr4_0953_GPI_G6_GPI_G1_COP | endoplasmic reticulum | - | - | -
PAS_chr4_0953_COPII_GPI_ERGL1C_sec_Sec12p_Sar1p_Shl23p_Lst1p_Emp24p_Erp1p_Erp2p_Erv25p_Bos1p_Bet1p_complex: PAS_chr4_0953_GPI_G6_COPII_GPI_ERGL1C_sec_Sec12p_Sar1p_Shl23p_Lst1p_Emp24p_Erp1p_Erp2p_Erv25p_Bos1p_Bet1p_complex Pre budding complex forming for GPI-anchored proteins | H2O + GTP + PAS_chr4_0953_GPI_G6 → Phosphate + H+ + GDP + PAS_chr4_0953_GPI_G6_GPI_G1_COP | endoplasmic reticulum | - | - | -
PAS_chr4_0610_ERADM_sec_Ubc6p_Ubc7p_Hrd1p_Hrd3p_Der1p_complex: PAS chr4 0610 GPI G6 sec Ubc6p Ubc7p Hrd1p Hrd3p Der1p complex | PAS_chr4_0610_GPI_G6_misf_G4 → PAS_chr4_0610_GPI_G6_misf_G5 | endoplasmic reticulum | - | - | -
PAS_chr4_0610_ERADM2_sec_Ubc6p_Ubc7p_Doa10p_complex: PAS chr4 0610 GPI G6 ERADM2 sec Ubc6p Ubc7p Doa10p complex | PAS_chr4_0610_GPI_G6_misf_G4 → PAS_chr4_0610_GPI_G6_misf_G5 | endoplasmic reticulum | - | - | -
PAS_chr4_0610_cycle_accumulation: PAS chr4 0610 GPI G6 cycle accumulation | PAS_chr4_0610_GPI_G6_misf → PAS_chr4_0610_GPI_G6_misf2 | endoplasmic reticulum | - | - | -
PAS_chr4_0610_cycle_accumulation_sec_acc_Kar2p_complex: PAS chr4 0610 GPI G6 cycle accumulation sec acc kar2p complex | 80 ATP + 80 H2O + PAS_chr4_0610_GPI_G6_misf2 → 80 ADP + 80 Phosphate + 80 H+ + PAS_chr4_0610_GPI_G6_misfolding_acc | endoplasmic reticulum | - | - | -
PAS_chr4_0610_COPII_GPI_ERGL1C_sec_Sec12p_Sar1p_Sec23p_Sec24p_Emp24p_Erp1p_Erp2p_Erv25p_Bos1p_Bet1p_complex: PAS_chr4_0610_GPI_G6_COPII_GPI_ERGL1C_sec_Sec12p_Sar1p_Sec23p_Sec24p_Emp24p_Erp1p_Erp2p_Erv25p_Bos1p_Bet1p_complex Pre budding complex forming for GPI-anchored proteins | H2O + GTP + PAS_chr4_0610_GPI_G6 → Phosphate + H+ + GDP + PAS_chr4_0610_GPI_G6_GPI_G1_COP | endoplasmic reticulum | - | - | -
PAS_chr4_0610_COPII_GPI_ERGL1C_sec_Sec12p_Sar1p_Shl23p_Lst1p_Emp24p_Erp1p_Erp2p_Erv25p_Bos1p_Bet1p_complex: PAS_chr4_0610_GPI_G6_COPII_GPI_ERGL1C_sec_Sec12p_Sar1p_Shl23p_Lst1p_Emp24p_Erp1p_Erp2p_Erv25p_Bos1p_Bet1p_complex Pre budding complex forming for GPI-anchored proteins | H2O + GTP + PAS_chr4_0610_GPI_G6 → Phosphate + H+ + GDP + PAS_chr4_0610_GPI_G6_GPI_G1_COP | endoplasmic reticulum | - | - | -
PAS_chr4_0153_ERADL_sec_Ubc6p_Ubc7p_Yos9p_Hrd1p_Hrd3p_Der1p_Usa1p_complex: PAS_chr4_0153_GPI_G6_M9_Survaliancecplx formation of misfoled protein_Yos9p_Hrd3p_Hrd1p_Usa1p_Der1p | PAS_chr4_0153_GPI_G6_M9_misf_G4 → PAS_chr4_0153_GPI_G6_M9_misf_G5 | endoplasmic reticulum | - | - | -
PAS_chr4_0153_cycle_accumulation: PAS chr4 0153 GPI G6 M9 cycle accumulation | PAS_chr4_0153_GPI_G6_M9_misf → PAS_chr4_0153_GPI_G6_M9_misf2 | endoplasmic reticulum | - | - | -
PAS_chr4_0153_cycle_accumulation_sec_acc_Kar2p_complex: PAS chr4 0153 GPI G6 M9 cycle accumulation sec acc kar2p complex | 160 ATP + 160 H2O + PAS_chr4_0153_GPI_G6_M9_misf2 → 160 ADP + 160 Phosphate + 160 H+ + PAS_chr4_0153_GPI_G6_M9_misfolding_acc | endoplasmic reticulum | - | - | -
PAS_chr3_1236_ERADL_sec_Ubc6p_Ubc7p_Yos9p_Hrd1p_Hrd3p_Der1p_Usa1p_complex: PAS_chr3_1236_GPI_G6_Survaliancecplx formation of misfoled protein_Yos9p_Hrd3p_Hrd1p_Usa1p_Der1p | PAS_chr3_1236_GPI_G6_misf_G4 → PAS_chr3_1236_GPI_G6_misf_G5 | endoplasmic reticulum | - | - | -
PAS_chr3_1236_cycle_accumulation: PAS chr3 1236 GPI G6 cycle accumulation | PAS_chr3_1236_GPI_G6_misf → PAS_chr3_1236_GPI_G6_misf2 | endoplasmic reticulum | - | - | -
PAS_chr3_1236_cycle_accumulation_sec_acc_Kar2p_complex: PAS chr3 1236 GPI G6 cycle accumulation sec acc kar2p complex | 50 ATP + 50 H2O + PAS_chr3_1236_GPI_G6_misf2 → 50 ADP + 50 Phosphate + 50 H+ + PAS_chr3_1236_GPI_G6_misfolding_acc | endoplasmic reticulum | - | - | -
PAS_chr3_1236_COPII_GPI_ERGL1C_sec_Sec12p_Sar1p_Sec23p_Sec24p_Emp24p_Erp1p_Erp2p_Erv25p_Bos1p_Bet1p_complex: PAS_chr3_1236_GPI_G6_COPII_GPI_ERGL1C_sec_Sec12p_Sar1p_Sec23p_Sec24p_Emp24p_Erp1p_Erp2p_Erv25p_Bos1p_Bet1p_complex Pre budding complex forming for GPI-anchored proteins | H2O + GTP + PAS_chr3_1236_GPI_G6 → Phosphate + H+ + GDP + PAS_chr3_1236_GPI_G6_GPI_G1_COP | endoplasmic reticulum | - | - | -
PAS_chr3_1236_COPII_GPI_ERGL1C_sec_Sec12p_Sar1p_Shl23p_Lst1p_Emp24p_Erp1p_Erp2p_Erv25p_Bos1p_Bet1p_complex: PAS_chr3_1236_GPI_G6_COPII_GPI_ERGL1C_sec_Sec12p_Sar1p_Shl23p_Lst1p_Emp24p_Erp1p_Erp2p_Erv25p_Bos1p_Bet1p_complex Pre budding complex forming for GPI-anchored proteins | H2O + GTP + PAS_chr3_1236_GPI_G6 → Phosphate + H+ + GDP + PAS_chr3_1236_GPI_G6_GPI_G1_COP | endoplasmic reticulum | - | - | -
PAS_chr3_0467_ERADM_sec_Ubc6p_Ubc7p_Hrd1p_Hrd3p_Der1p_complex: PAS chr3 0467 GPI G6 M9 sec Ubc6p Ubc7p Hrd1p Hrd3p Der1p complex | PAS_chr3_0467_GPI_G6_M9_misf_G4 → PAS_chr3_0467_GPI_G6_M9_misf_G5 | endoplasmic reticulum | - | - | -
PAS_chr3_0467_ERADM2_sec_Ubc6p_Ubc7p_Doa10p_complex: PAS chr3 0467 GPI G6 M9 ERADM2 sec Ubc6p Ubc7p Doa10p complex | PAS_chr3_0467_GPI_G6_M9_misf_G4 → PAS_chr3_0467_GPI_G6_M9_misf_G5 | endoplasmic reticulum | - | - | -
PAS_chr3_0467_cycle_accumulation: PAS chr3 0467 GPI G6 M9 cycle accumulation | PAS_chr3_0467_GPI_G6_M9_misf → PAS_chr3_0467_GPI_G6_M9_misf2 | endoplasmic reticulum | - | - | -
PAS_chr3_0467_cycle_accumulation_sec_acc_Kar2p_complex: PAS chr3 0467 GPI G6 M9 cycle accumulation sec acc kar2p complex | 130 ATP + 130 H2O + PAS_chr3_0467_GPI_G6_M9_misf2 → 130 ADP + 130 Phosphate + 130 H+ + PAS_chr3_0467_GPI_G6_M9_misfolding_acc | endoplasmic reticulum | - | - | -
PAS_chr3_0369_ERADM_sec_Ubc6p_Ubc7p_Hrd1p_Hrd3p_Der1p_complex: PAS chr3 0369 GPI G6 sec Ubc6p Ubc7p Hrd1p Hrd3p Der1p complex | PAS_chr3_0369_GPI_G6_misf_G4 → PAS_chr3_0369_GPI_G6_misf_G5 | endoplasmic reticulum | - | - | -
PAS_chr3_0369_ERADM2_sec_Ubc6p_Ubc7p_Doa10p_complex: PAS chr3 0369 GPI G6 ERADM2 sec Ubc6p Ubc7p Doa10p complex | PAS_chr3_0369_GPI_G6_misf_G4 → PAS_chr3_0369_GPI_G6_misf_G5 | endoplasmic reticulum | - | - | -
PAS_chr3_0369_cycle_accumulation: PAS chr3 0369 GPI G6 cycle accumulation | PAS_chr3_0369_GPI_G6_misf → PAS_chr3_0369_GPI_G6_misf2 | endoplasmic reticulum | - | - | -
PAS_chr3_0369_cycle_accumulation_sec_acc_Kar2p_complex: PAS chr3 0369 GPI G6 cycle accumulation sec acc kar2p complex | 130 ATP + 130 H2O + PAS_chr3_0369_GPI_G6_misf2 → 130 ADP + 130 Phosphate + 130 H+ + PAS_chr3_0369_GPI_G6_misfolding_acc | endoplasmic reticulum | - | - | -
PAS_chr3_0369_COPII_GPI_ERGL1C_sec_Sec12p_Sar1p_Sec23p_Sec24p_Emp24p_Erp1p_Erp2p_Erv25p_Bos1p_Bet1p_complex: PAS_chr3_0369_GPI_G6_COPII_GPI_ERGL1C_sec_Sec12p_Sar1p_Sec23p_Sec24p_Emp24p_Erp1p_Erp2p_Erv25p_Bos1p_Bet1p_complex Pre budding complex forming for GPI-anchored proteins | H2O + GTP + PAS_chr3_0369_GPI_G6 → Phosphate + H+ + GDP + PAS_chr3_0369_GPI_G6_GPI_G1_COP | endoplasmic reticulum | - | - | -
PAS_chr3_0369_COPII_GPI_ERGL1C_sec_Sec12p_Sar1p_Shl23p_Lst1p_Emp24p_Erp1p_Erp2p_Erv25p_Bos1p_Bet1p_complex: PAS_chr3_0369_GPI_G6_COPII_GPI_ERGL1C_sec_Sec12p_Sar1p_Shl23p_Lst1p_Emp24p_Erp1p_Erp2p_Erv25p_Bos1p_Bet1p_complex Pre budding complex forming for GPI-anchored proteins | H2O + GTP + PAS_chr3_0369_GPI_G6 → Phosphate + H+ + GDP + PAS_chr3_0369_GPI_G6_GPI_G1_COP | endoplasmic reticulum | - | - | -
PAS_chr3_0306_ERADL_sec_Ubc6p_Ubc7p_Yos9p_Hrd1p_Hrd3p_Der1p_Usa1p_complex: PAS_chr3_0306_GPI_G6_Survaliancecplx formation of misfoled protein_Yos9p_Hrd3p_Hrd1p_Usa1p_Der1p | PAS_chr3_0306_GPI_G6_misf_G4 → PAS_chr3_0306_GPI_G6_misf_G5 | endoplasmic reticulum | - | - | -
PAS_chr3_0306_cycle_accumulation: PAS chr3 0306 GPI G6 cycle accumulation | PAS_chr3_0306_GPI_G6_misf → PAS_chr3_0306_GPI_G6_misf2 | endoplasmic reticulum | - | - | -
PAS_chr3_0306_cycle_accumulation_sec_acc_Kar2p_complex: PAS chr3 0306 GPI G6 cycle accumulation sec acc kar2p complex | 150 ATP + 150 H2O + PAS_chr3_0306_GPI_G6_misf2 → 150 ADP + 150 Phosphate + 150 H+ + PAS_chr3_0306_GPI_G6_misfolding_acc | endoplasmic reticulum | - | - | -
PAS_chr3_0306_COPII_GPI_ERGL1C_sec_Sec12p_Sar1p_Sec23p_Sec24p_Emp24p_Erp1p_Erp2p_Erv25p_Bos1p_Bet1p_complex: PAS_chr3_0306_GPI_G6_COPII_GPI_ERGL1C_sec_Sec12p_Sar1p_Sec23p_Sec24p_Emp24p_Erp1p_Erp2p_Erv25p_Bos1p_Bet1p_complex Pre budding complex forming for GPI-anchored proteins | H2O + GTP + PAS_chr3_0306_GPI_G6 → Phosphate + H+ + GDP + PAS_chr3_0306_GPI_G6_GPI_G1_COP | endoplasmic reticulum | - | - | -
PAS_chr3_0306_COPII_GPI_ERGL1C_sec_Sec12p_Sar1p_Shl23p_Lst1p_Emp24p_Erp1p_Erp2p_Erv25p_Bos1p_Bet1p_complex: PAS_chr3_0306_GPI_G6_COPII_GPI_ERGL1C_sec_Sec12p_Sar1p_Shl23p_Lst1p_Emp24p_Erp1p_Erp2p_Erv25p_Bos1p_Bet1p_complex Pre budding complex forming for GPI-anchored proteins | H2O + GTP + PAS_chr3_0306_GPI_G6 → Phosphate + H+ + GDP + PAS_chr3_0306_GPI_G6_GPI_G1_COP | endoplasmic reticulum | - | - | -
PAS_chr3_0291_ERADL_sec_Ubc6p_Ubc7p_Yos9p_Hrd1p_Hrd3p_Der1p_Usa1p_complex: PAS_chr3_0291_GPI_G6_Survaliancecplx formation of misfoled protein_Yos9p_Hrd3p_Hrd1p_Usa1p_Der1p | PAS_chr3_0291_GPI_G6_misf_G4 → PAS_chr3_0291_GPI_G6_misf_G5 | endoplasmic reticulum | - | - | -
PAS_chr3_0291_cycle_accumulation: PAS chr3 0291 GPI G6 cycle accumulation | PAS_chr3_0291_GPI_G6_misf → PAS_chr3_0291_GPI_G6_misf2 | endoplasmic reticulum | - | - | -
PAS_chr3_0291_cycle_accumulation_sec_acc_Kar2p_complex: PAS chr3 0291 GPI G6 cycle accumulation sec acc kar2p complex | 90 ATP + 90 H2O + PAS_chr3_0291_GPI_G6_misf2 → 90 ADP + 90 Phosphate + 90 H+ + PAS_chr3_0291_GPI_G6_misfolding_acc | endoplasmic reticulum | - | - | -
PAS_chr3_0291_COPII_GPI_ERGL1C_sec_Sec12p_Sar1p_Sec23p_Sec24p_Emp24p_Erp1p_Erp2p_Erv25p_Bos1p_Bet1p_complex: PAS_chr3_0291_GPI_G6_COPII_GPI_ERGL1C_sec_Sec12p_Sar1p_Sec23p_Sec24p_Emp24p_Erp1p_Erp2p_Erv25p_Bos1p_Bet1p_complex Pre budding complex forming for GPI-anchored proteins | H2O + GTP + PAS_chr3_0291_GPI_G6 → Phosphate + H+ + GDP + PAS_chr3_0291_GPI_G6_GPI_G1_COP | endoplasmic reticulum | - | - | -
PAS_chr3_0291_COPII_GPI_ERGL1C_sec_Sec12p_Sar1p_Shl23p_Lst1p_Emp24p_Erp1p_Erp2p_Erv25p_Bos1p_Bet1p_complex: PAS_chr3_0291_GPI_G6_COPII_GPI_ERGL1C_sec_Sec12p_Sar1p_Shl23p_Lst1p_Emp24p_Erp1p_Erp2p_Erv25p_Bos1p_Bet1p_complex Pre budding complex forming for GPI-anchored proteins | H2O + GTP + PAS_chr3_0291_GPI_G6 → Phosphate + H+ + GDP + PAS_chr3_0291_GPI_G6_GPI_G1_COP | endoplasmic reticulum | - | - | -
PAS_chr2-2_0346_ERADM_sec_Ubc6p_Ubc7p_Hrd1p_Hrd3p_Der1p_complex: PAS chr2-2 0346 GPI G6 sec Ubc6p Ubc7p Hrd1p Hrd3p Der1p complex | PAS_chr2-2_0346_GPI_G6_misf_G4 → PAS_chr2-2_0346_GPI_G6_misf_G5 | endoplasmic reticulum | - | - | -
PAS_chr2-2_0346_ERADM2_sec_Ubc6p_Ubc7p_Doa10p_complex: PAS chr2-2 0346 GPI G6 ERADM2 sec Ubc6p Ubc7p Doa10p complex | PAS_chr2-2_0346_GPI_G6_misf_G4 → PAS_chr2-2_0346_GPI_G6_misf_G5 | endoplasmic reticulum | - | - | -
PAS_chr2-2_0346_cycle_accumulation: PAS chr2-2 0346 GPI G6 cycle accumulation | PAS_chr2-2_0346_GPI_G6_misf → PAS_chr2-2_0346_GPI_G6_misf2 | endoplasmic reticulum | - | - | -
PAS_chr2-2_0346_cycle_accumulation_sec_acc_Kar2p_complex: PAS chr2-2 0346 GPI G6 cycle accumulation sec acc kar2p complex | 30 ATP + 30 H2O + PAS_chr2-2_0346_GPI_G6_misf2 → 30 ADP + 30 Phosphate + 30 H+ + PAS_chr2-2_0346_GPI_G6_misfolding_acc | endoplasmic reticulum | - | - | -
PAS_chr2-2_0346_COPII_GPI_ERGL1C_sec_Sec12p_Sar1p_Sec23p_Sec24p_Emp24p_Erp1p_Erp2p_Erv25p_Bos1p_Bet1p_complex: PAS_chr2-2_0346_GPI_G6_COPII_GPI_ERGL1C_sec_Sec12p_Sar1p_Sec23p_Sec24p_Emp24p_Erp1p_Erp2p_Erv25p_Bos1p_Bet1p_complex Pre budding complex forming for GPI-anchored proteins | H2O + GTP + PAS_chr2-2_0346_GPI_G6 → Phosphate + H+ + GDP + PAS_chr2-2_0346_GPI_G6_GPI_G1_COP | endoplasmic reticulum | - | - | -
PAS_chr2-2_0346_COPII_GPI_ERGL1C_sec_Sec12p_Sar1p_Shl23p_Lst1p_Emp24p_Erp1p_Erp2p_Erv25p_Bos1p_Bet1p_complex: PAS_chr2-2_0346_GPI_G6_COPII_GPI_ERGL1C_sec_Sec12p_Sar1p_Shl23p_Lst1p_Emp24p_Erp1p_Erp2p_Erv25p_Bos1p_Bet1p_complex Pre budding complex forming for GPI-anchored proteins | H2O + GTP + PAS_chr2-2_0346_GPI_G6 → Phosphate + H+ + GDP + PAS_chr2-2_0346_GPI_G6_GPI_G1_COP | endoplasmic reticulum | - | - | -
PAS_chr2-2_0160_ERADL_sec_Ubc6p_Ubc7p_Yos9p_Hrd1p_Hrd3p_Der1p_Usa1p_complex: PAS_chr2-2_0160_GPI_G6_M9_Survaliancecplx formation of misfoled protein_Yos9p_Hrd3p_Hrd1p_Usa1p_Der1p | PAS_chr2-2_0160_GPI_G6_M9_misf_G4 → PAS_chr2-2_0160_GPI_G6_M9_misf_G5 | endoplasmic reticulum | - | - | -
PAS_chr2-2_0160_cycle_accumulation: PAS chr2-2 0160 GPI G6 M9 cycle accumulation | PAS_chr2-2_0160_GPI_G6_M9_misf → PAS_chr2-2_0160_GPI_G6_M9_misf2 | endoplasmic reticulum | - | - | -
PAS_chr2-2_0160_cycle_accumulation_sec_acc_Kar2p_complex: PAS chr2-2 0160 GPI G6 M9 cycle accumulation sec acc kar2p complex | 120 ATP + 120 H2O + PAS_chr2-2_0160_GPI_G6_M9_misf2 → 120 ADP + 120 Phosphate + 120 H+ + PAS_chr2-2_0160_GPI_G6_M9_misfolding_acc | endoplasmic reticulum | - | - | -
PAS_chr2-1_0257_ERADL_sec_Ubc6p_Ubc7p_Yos9p_Hrd1p_Hrd3p_Der1p_Usa1p_complex: PAS_chr2-1_0257_GPI_G6_OG_M1_M9_Survaliancecplx formation of misfoled protein_Yos9p_Hrd3p_Hrd1p_Usa1p_Der1p | PAS_chr2-1_0257_GPI_G6_OG_M1_M9_misf_G4 → PAS_chr2-1_0257_GPI_G6_OG_M1_M9_misf_G5 | endoplasmic reticulum | - | - | -
PAS_chr2-1_0257_cycle_accumulation: PAS chr2-1 0257 GPI G6 OG M1 M9 cycle accumulation | PAS_chr2-1_0257_GPI_G6_OG_M1_M9_misf → PAS_chr2-1_0257_GPI_G6_OG_M1_M9_misf2 | endoplasmic reticulum | - | - | -
PAS_chr2-1_0257_cycle_accumulation_sec_acc_Kar2p_complex: PAS chr2-1 0257 GPI G6 OG M1 M9 cycle accumulation sec acc kar2p complex | 110 ATP + 110 H2O + PAS_chr2-1_0257_GPI_G6_OG_M1_M9_misf2 → 110 ADP + 110 Phosphate + 110 H+ + PAS_chr2-1_0257_GPI_G6_OG_M1_M9_misfolding_acc | endoplasmic reticulum | - | - | -